One subsystem of KBase model GCF_001709315.1, a genome-scale metabolic model of Pantoea agglomerans: 6 reactions and 9 genes.
The model file names no subsystems; reactions are grouped by the subsystem or pathway that their identifiers have in BiGG, VMH, KEGG or MetaCyc, so a group may be only a fragment of its pathway.

- ATP + D-Tagatose 6-phosphate <-> ADP + H+ + D-Tagatose 1,6-biphosphate in the cytosol. ATP:D-tagatose-6-phosphate 1-phosphotransferase (EC 2.7.1.11, 2.7.1.144, 2.7.1.56), encoded by BEE12_RS00805 or (BEE12_RS06275 and BEE12_RS16425). KEGG R03236.
- D-Tagatose 1,6-biphosphate <-> Glycerone-phosphate + Glyceraldehyde3-phosphate in the cytosol. D-tagatose 1,6-bisphosphate D-glyceraldehyde-3-phosphate-lyase (glycerone-phosphate-forming) (EC 4.1.2.40), encoded by BEE12_RS16440. KEGG R01069.
- D-Galactonate -> H2O + 2-Dehydro-3-deoxy-D-galactonate in the cytosol. D-Galactonate hydro-lyase (EC 4.2.1.6), encoded by BEE12_RS16550. KEGG R03033.
- UDP-glucose <-> UDP-galactose in the cytosol. UDPglucose 4-epimerase (EC 5.1.3.2), encoded by BEE12_RS20140 and BEE12_RS00465. KEGG R00291.
- UTP + D-Galactose 1-phosphate <-> PPi + UDP-galactose in the cytosol. UTP:alpha-D-galactose-1-phosphate uridylyltransferase (EC 2.7.7.10), encoded by BEE12_RS12680. KEGG R00502.
- ATP + Galactose <-> ADP + H+ + D-Galactose 1-phosphate in the cytosol. ATP:D-galactose 1-phosphotransferase (EC 2.7.1.6), encoded by BEE12_RS12675. KEGG R01092.

Subsystem: Galactose metabolism